Citric acid cycle in Campylobacter coli H56
Subsystem of AGORA2 Campylobacter coli H56, a genome-scale metabolic model of Campylobacter coli H56, version 2.01. It holds 20 reactions and 21 genes.

- Flavin adenine dinucleotide reduced + Ubiquinone-8 <=> Flavin adenine dinucleotide oxidized + Ubiquinol-8 in the cytosol. succinate dehyrdogenase (EC 1.3.99.1), encoded by CCO96_RS07510 and CCO96_RS07515. MetaNetX MNXR84240.
- Citrate <=> cis-Aconitate + Water in the cytosol. aconitase (half-reaction A, Citrate hydro-lyase) (EC 4.2.1.3), encoded by CCO96_RS07295. MetaNetX MNXR443.
- cis-Aconitate + Water <=> Isocitrate in the cytosol. aconitase (half-reaction B, Isocitrate hydro-lyase) (EC 4.2.1.3), encoded by CCO96_RS07295. MetaNetX MNXR30609.
- Isocitrate + Nicotinamide adenine dinucleotide phosphate => 2-Oxoglutarate + Carbon dioxide + Nicotinamide adenine dinucleotide phosphate - reduced in the cytosol. Isocitrate Dehydrogenase (NADP) (EC 1.1.1.42), encoded by 887312.3.756_10.peg or 887312.3.756_10.peg.
- Carbon dioxide + Reduced ferredoxin + Succinyl-CoA <=> 2-Oxoglutarate + Coenzyme A + Oxidized ferredoxin + proton in the cytosol. 2-oxoglutarate synthase (rev) (EC 1.2.7.3), encoded by 887312.3.760_16.peg or 887312.3.761_14.peg or 887312.3.762_15.peg or 887312.3.763_17.peg. MetaNetX MNXR84838.
- Citrate => Acetate + Oxaloacetate in the cytosol. Citrate Lyase (EC 4.1.3.6), encoded by CCO96_RS05715. Rhea 10763; KEGG R00362; MetaNetX MNXR96731.
- Acetyl-CoA + Water + Oxaloacetate => Citrate + Coenzyme A + proton in the cytosol. citrate synthase (EC 2.3.3.1, 2.3.3.16, 2.3.3.3), no gene assigned.
- Citrate + Coenzyme A + proton <=> Acetyl-CoA + Water + Oxaloacetate in the cytosol. Oxaloacetate synthase, reversible (EC 2.3.3.1, 2.3.3.3, 4.1.3.7), encoded by 887312.3.1369.peg. MetaNetX MNXR1298.
- L-malate + Nicotinamide adenine dinucleotide <=> proton + Nicotinamide adenine dinucleotide - reduced + Oxaloacetate in the cytosol. Malate Dehydrogenase (EC 1.1.1.299, 1.1.1.37), encoded by 887312.3.757_38.peg. Rhea 21435; KEGG R00342; MetaNetX MNXR101439.
- ITP(3-) + Oxaloacetate => Carbon dioxide + IDP(3-) + Phosphoenolpyruvate in the cytosol. ITP oxaloacetate carboxy lyase adding ITP phosphoenolpyruvate forming, irreversible, encoded by CCO96_RS00995.
- ATP + Oxaloacetate => ADP + Carbon dioxide + Phosphoenolpyruvate in the cytosol. phosphoenolpyruvate carboxykinase (EC 4.1.1.49), encoded by 887312.3.1007_20.peg.
- Fumarate + Menaquinol 8 => Menaquinone 8 + Succinate in the cytosol. fumarate reductase (EC 1.3.99.1), encoded by CCO96_RS07515 or unknown genes and FOC43_RS05420 [WP_002783123.1] and unknown genes or (CCO96_RS07510 and CCO96_RS07515). MetaNetX MNXR26704.
- L-malate + Menaquinone 8 => Menaquinol 8 + Oxaloacetate in the cytosol. Malate dehydrogenase (menaquinone 8 as acceptor) (EC 1.1.5.4), encoded by 887312.3.278_40.peg. MetaNetX MNXR26688.
- Flavin adenine dinucleotide oxidized + Succinate <=> Flavin adenine dinucleotide reduced + Fumarate in the cytosol. succinate dehydrogenase (EC 1.3.5.2), encoded by (CCO96_RS07510 and unknown gene and CCO96_RS07515) or FOC43_RS05420 [WP_002783123.1]. MetaNetX MNXR82874.
- Fumarate + Ubiquinol-8 => Ubiquinone-8 + Succinate in the cytosol. fumarate reductase (EC 1.3.99.1), no gene assigned.
- Ubiquinone-8 + Succinate => Fumarate + Ubiquinol-8 in the cytosol. succinate dehydrogenase (irreversible) (EC 1.3.5.2), no gene assigned. MetaNetX MNXR69008.
- Fumarate + Water <=> L-malate in the cytosol. Fumarase (EC 4.2.1.2), encoded by 887312.3.1119_36.peg or 887312.3.1244_36.peg. Rhea 12463; KEGG R01082; MetaNetX MNXR99705.
- Flavin adenine dinucleotide oxidized + L-malate => Flavin adenine dinucleotide reduced + Oxaloacetate in the cytosol. (S)-Malate:FAD oxidoreductase, irreversible, encoded by FOC43_RS05500 [WP_002778331.1] or CCO96_RS07595.
- L-malate + Ubiquinone-8 => Oxaloacetate + Ubiquinol-8 in the cytosol. Malate dehydrogenase (ubiquinone 8 as acceptor) (EC 1.1.5.4), encoded by 887312.3.278_40.peg. MetaNetX MNXR69427.
- ATP + Coenzyme A + Succinate <=> ADP + hydrogenphosphate + Succinyl-CoA in the cytosol. succinyl-CoA synthetase (ADP-forming) (EC 6.2.1.5), encoded by 887312.3.758_21.peg or 887312.3.759_20.peg. MetaNetX MNXR4958.

Genes: CCO96_RS07295, CCO96_RS05715, CCO96_RS07515, FOC43_RS05420, CCO96_RS07510, 887312.3.1119_36.peg, 887312.3.1244_36.peg, 887312.3.756_10.peg, FOC43_RS05500, CCO96_RS07595, 887312.3.757_38.peg, 887312.3.278_40.peg, CCO96_RS00995, 887312.3.1369.peg, 887312.3.760_16.peg, 887312.3.761_14.peg, 887312.3.762_15.peg, 887312.3.763_17.peg, 887312.3.1007_20.peg, 887312.3.758_21.peg, 887312.3.759_20.peg